Selenoamino acid metabolism in an organism or community that the file does not name
Subsystem of SRR9221957.asm1 (Gibbons-Lab/2021_microbiome_course_data), a genome-scale metabolic model of an organism or community that the file does not name. It holds 4 reactions and 2 genes.
The model file names no subsystems; reactions are grouped by the subsystem or pathway that their identifiers have in BiGG, VMH, KEGG or MetaCyc, so a group may be only a fragment of its pathway.

reaction | equation | compartment | EC | gene rule | PMID
SELADT: Selenate adenylyltransferase | ATP + H+ + Selenate -> Adenylylselenate + Diphosphate | cytosol | 2.7.7.4 | - | -
ADSELK: Adenylyl-selenate kinase | Adenylylselenate + ATP -> 3'-Phosphoadenylylselenate + ADP + H+ | cytosol | 2.7.1.25 | - | -
ACSERL: O3-Acetyl-L-serine acetate-lyase (adding hydrogen sulfide), cytosol | O-Acetyl-L-serine + Selenide -> Acetate + Selenocysteine | cytosol | 2.5.1.47 | k79_102_8 | -
SELCYSLY3: Selenocysteine lyase (nadph) | NADPH + Selenocysteine -> L-Alanine + NADP+ + Selenide | cytosol | - | k79_21_27 | -